419015.54 (emmamglass/ProbioticsAndWomensHealth): Pentose phosphate pathway
Organism: Alloscardovia omnicolens
15 reactions and 21 genes.
The model file names no subsystems; reactions are grouped by the subsystem or pathway that their identifiers have in BiGG, VMH, KEGG or MetaCyc, so a group may be only a fragment of its pathway.
Gene identifiers with a prefix, such as blo:BL1772, appear to be sequence matches in KEGG and can belong to other species.

1. Ribokinase (rxn33469_c), EC 2.7.1.15
   D-Ribose + ATP <-> ADP + H+ + ribose-5-phosphate  (cytosol)
   Genes: blo:BL1772 or pmib:BB2000_1246 or csh:Closa_3281 or blau:DQQ01_03490 or mbj:KQ51_01759 or svi:Svir_18020

2. 5-phosphoribose pyrophosphorylase (rxn38273_c), EC 2.7.6.1
   ATP + ribose-5-phosphate <-> AMP + H+ + PRPP  (cytosol)
   Genes: bln:Blon_1726

3. 5-phosphoribose isomerase (rxn38284_c), EC 5.3.1.6
   ribose-5-phosphate <-> D-Ribulose5-phosphate  (cytosol)
   Genes: bgx:ESN35_08780

4. Erythrose-4-Phosphate Epimerase (rxn28146_c), EC 5.1.3.1
   D-Ribulose5-phosphate <-> D-Xylulose5-phosphate  (cytosol)
   Genes: pdo:PSDT_0784

5. Transketolase (rxn34273_c), EC 2.2.1.1
   D-Xylulose5-phosphate + alpha-D-Ribose 5-phosphate <-> Glyceraldehyde3-phosphate + Sedoheptulose7-phosphate  (cytosol)
   Genes: sij:SCIP_0664

6. D-Fructose 6-phosphate:D-glyceraldehyde-3-phosphate glycolaldehyde transferase (rxn27536_c), EC 2.2.1.1
   D-Xylulose5-phosphate + D-Erythrose4-phosphate <-> 6-O-phosphonato-beta-D-fructofuranose + Glyceraldehyde3-phosphate  (cytosol)
   Genes: sij:SCIP_0664

7. Transaldolase (rxn33318_c), EC 2.2.1.2
   Glyceraldehyde3-phosphate + Sedoheptulose7-phosphate <-> D-fructose-6-phosphate + D-Erythrose4-phosphate  (cytosol)
   Genes: blm:BLLJ_1096

8. D-Xylulose 5-Phosphate D-Glyceraldehyde-3-Phosphate-Lyase (Adding Phosphate; Acetyl-Phosphate-Forming) (rxn01187_c), EC 4.1.2.22, 4.1.2.9
   Phosphate + D-Xylulose5-phosphate -> H2O + Glyceraldehyde3-phosphate + Acetylphosphate  (cytosol)
   Genes: bado:BBMN23_0806

9. Phosphogluconate Dehydrogenase (Decarboxylating) (rxn38009_c), EC 1.1.1.351, 1.1.1.44
   NADP + 6-Phospho-D-gluconate <-> NADPH + CO2 + D-Ribulose5-phosphate  (cytosol)
   Genes: snu:SPNA45_01674 or gvg:HMPREF0421_20299 or btp:D805_0181

10. Deoxyribokinase (rxn01987_c), EC 2.7.1.15
   deoxyribose-5-phosphate + ADP + H+ <-> Thyminose + ATP  (cytosol)
   Genes: blo:BL1772 or pmib:BB2000_1246 or csh:Closa_3281 or blau:DQQ01_03490 or mbj:KQ51_01759 or svi:Svir_18020

11. ATP:(R)-glycerate 2-phosphotransferase (rxn27876_c), EC 2.7.1.-, 2.7.1.165, 2.7.1.31
   Glycerate + ATP <-> 2-Phospho-D-glycerate + ADP + H+  (cytosol)
   Genes: sij:SCIP_0126

12. 6-phosphoglucose dehydrogenase (rxn38115_c), EC 1.1.1.49
   NADP + beta-D-Glucose 6-phosphate <-> NADPH + H+ + 6-phospho-D-glucono-1-5-lactone  (cytosol)
   Genes: sij:SCIP_0046

13. 6-Phosphogluconolactonase (rxn19018_c), EC 3.1.1.31
   6-phospho-D-glucono-1-5-lactone + H2O <-> 6-Phospho-D-gluconate + H+  (cytosol)
   Genes: bast:BAST_0224

14. Gluconokinase (rxn34226_c), EC 2.7.1.12
   GLCN + ATP <-> ADP + H+ + 6-Phospho-D-gluconate  (cytosol)
   Genes: gvg:HMPREF0421_20297

15. Phosphoglucomutase (rxn34262_c), EC 5.4.2.2, 5.4.2.7
   Ribose 1-phosphate <-> alpha-D-Ribose 5-phosphate  (cytosol)
   Genes: salx:SALLE_v1c03860 or sij:SCIP_0358